bin_15_operams (gzampieri/coco_paper): Amino Acid Metabolism
Organism: an organism or community that the file does not name
10 reactions and 6 genes.
The model file names no subsystems; reactions are grouped by the subsystem or pathway that their identifiers have in BiGG, VMH, KEGG or MetaCyc, so a group may be only a fragment of its pathway.

- L-Alanine + H2O + NAD+ => H+ + NADH + Ammonium + Pyruvate in the cytosol. L-alanine dehydrogenase (EC 1.4.1.1), encoded by bin_15_operams__14_10.
- Acetyl-CoA + H2O + Pyruvate => CoA + H+ + Citramalate in the cytosol. Citramalate synthase, encoded by bin_15_operams__10_42.
- Citramalate <=> H2O + Citraconate in the cytosol. Citramalate dehydratase, no gene assigned.
- H2O + Citraconate <=> D-erythro-3-Methylmalate in the cytosol. 3-methylmalate hydratase (EC 4.2.1.35), no gene assigned.
- NAD+ + D-erythro-3-Methylmalate => H+ + NADH + 2-methyl-3-oxosuccinate in the cytosol. 3-methylmalate dehydrogenase (EC 1.1.1), no gene assigned.
- H+ + 2-methyl-3-oxosuccinate => 2-Oxobutanoate + CO2 in the cytosol. 2-methyl-3-oxosuccinate decarboxylation (EC 4.1.1.3), spontaneous (no gene).
- ATP + CoA + 4-Hydroxyphenylacetate => AMP + Diphosphate + 4 Hydroxyphenylacetyl CoA C29H42N7O18P3S in the cytosol. Phenylacetate-CoA ligase (hydroxyphenylacetate) (EC 6.2.1.-), encoded by bin_15_operams__27_57.
- ATP + CoA + Indole 3 acetate => AMP + Diphosphate + S-2-(indol-3-yl)acetyl-CoA in the cytosol. Phenylacetate-CoA ligase (indoleacetate), encoded by bin_15_operams__27_57.
- Glyceraldehyde 3-phosphate + L-Glutamine + Alpha-D-Ribose 5-phosphate => L-Glutamate + H+ + 3 H2O + Phosphate + Pyridoxal 5'-phosphate in the cytosol. Pyridoxal-5-phosphate synthase, encoded by bin_15_operams__4_13.
- N2-Acetyl-L-ornithine + L-Glutamate <=> N-Acetyl-L-glutamate + Ornithine in the cytosol. Ornithine transacetylase (EC 2.3.1.35), encoded by bin_15_operams__10_26 or bin_15_operams__9_113.